A KEGG organism pathway
Organism: Leucobacter aridicollis (Prokaryotes > Bacteria > Actinomycetota > Leucobacter)
Genes are placed on KEGG's reference pathway by orthology. The organism may not use every step.

## Reaction sequence 1
Step 1: Pyruvate => (S)-2-Acetolactate. (S)-2-Acetolactate + CO2 <=> 2 Pyruvate (R00226, EC 2.2.1.6). Catalysed by acetolactate synthase I/II/III large subunit: KI794_02835, KI794_03125, KI794_11120, KI794_14350; acetolactate synthase I/III small subunit: ilvN (KI794_11115).
Step 2: (S)-2-Acetolactate <=> 3-Hydroxy-3-methyl-2-oxobutanoic acid (R05071, EC 1.1.1.86). Catalysed by ketol-acid reductoisomerase: ilvC (KI794_11110).
Step 3: 3-Hydroxy-3-methyl-2-oxobutanoic acid => (R)-2,3-Dihydroxy-3-methylbutanoate. (R)-2,3-Dihydroxy-3-methylbutanoate + NADP+ <=> 3-Hydroxy-3-methyl-2-oxobutanoic acid + NADPH + H+ (R04440, EC 1.1.1.86). Catalysed by ketol-acid reductoisomerase: ilvC.
Alternative to steps 2-3: (S)-2-Acetolactate => (R)-2,3-Dihydroxy-3-methylbutanoate. (R)-2,3-Dihydroxy-3-methylbutanoate + NADP+ <=> (S)-2-Acetolactate + NADPH + H+ (R04439, EC 1.1.1.86). Catalysed by ketol-acid reductoisomerase: ilvC.
Step 4: (R)-2,3-Dihydroxy-3-methylbutanoate => 3-Methyl-2-oxobutanoic acid. (R)-2,3-Dihydroxy-3-methylbutanoate <=> 3-Methyl-2-oxobutanoic acid + H2O (R04441, EC 4.2.1.9). Catalysed by dihydroxy-acid dehydratase: ilvD (KI794_07815), ilvD (KI794_11125).
Step 5: 3-Methyl-2-oxobutanoic acid <=> L-Valine. L-Valine + 2-Oxoglutarate <=> 3-Methyl-2-oxobutanoic acid + L-Glutamate (R01214, EC 2.6.1.42). Catalysed by branched-chain amino acid aminotransferase: KI794_06625.
Step 6: New starting compound: 2-Oxobutanoate => (S)-2-Aceto-2-hydroxybutanoate. Pyruvate + 2-Oxobutanoate <=> (S)-2-Aceto-2-hydroxybutanoate + CO2 (R08648, EC 2.2.1.6). Catalysed by acetolactate synthase I/II/III large subunit: KI794_02835, KI794_03125, KI794_11120, KI794_14350; acetolactate synthase I/III small subunit: ilvN.
Step 7: (S)-2-Aceto-2-hydroxybutanoate <=> (R)-3-Hydroxy-3-methyl-2-oxopentanoate (R05069, EC 1.1.1.86). Catalysed by ketol-acid reductoisomerase: ilvC.
Step 8: (R)-3-Hydroxy-3-methyl-2-oxopentanoate => (R)-2,3-Dihydroxy-3-methylpentanoate. (R)-2,3-Dihydroxy-3-methylpentanoate + NADP+ <=> (R)-3-Hydroxy-3-methyl-2-oxopentanoate + NADPH + H+ (R05068, EC 1.1.1.86). Catalysed by ketol-acid reductoisomerase: ilvC.
Step 9: (R)-2,3-Dihydroxy-3-methylpentanoate => (S)-3-Methyl-2-oxopentanoic acid. (R)-2,3-Dihydroxy-3-methylpentanoate <=> (S)-3-Methyl-2-oxopentanoic acid + H2O (R05070, EC 4.2.1.9). Catalysed by dihydroxy-acid dehydratase: ilvD.
Step 10: (S)-3-Methyl-2-oxopentanoic acid <=> L-Isoleucine. L-Isoleucine + 2-Oxoglutarate <=> (S)-3-Methyl-2-oxopentanoic acid + L-Glutamate (R02199, EC 2.6.1.42). Catalysed by branched-chain amino acid aminotransferase: KI794_06625.

## Reaction sequence 2
Step 1: Oxaloacetate + Acetyl-CoA => Citrate. Citrate + CoA <=> Acetyl-CoA + H2O + Oxaloacetate (R00351, EC 2.3.3.1, 2.3.3.5). Catalysed by citrate synthase: KI794_10565; 2-methylcitrate synthase: KI794_16025.
Step 2: Citrate => Isocitrate. Citrate <=> cis-Aconitate + H2O (R01325, EC 4.2.1.3). Catalysed by aconitate hydratase A / 2-methylisocitrate dehydratase: acnA (KI794_08080). Then: Isocitrate <=> cis-Aconitate + H2O (R01900, EC 4.2.1.3). Catalysed by aconitate hydratase A / 2-methylisocitrate dehydratase: acnA. Alternatively: Citrate <=> Isocitrate (R01324, EC 4.2.1.3). Catalysed by aconitate hydratase A / 2-methylisocitrate dehydratase: acnA.
Step 3: Isocitrate => 2-Oxoglutarate. Isocitrate + NADP+ <=> Oxalosuccinate + NADPH + H+ (R01899, EC 1.1.1.42). Catalysed by isocitrate dehydrogenase: KI794_01900. Then: Oxalosuccinate <=> 2-Oxoglutarate + CO2 (R00268, EC 1.1.1.42). Catalysed by isocitrate dehydrogenase: KI794_01900. Alternatively: Isocitrate + NADP+ <=> 2-Oxoglutarate + CO2 + NADPH + H+ (R00267, EC 1.1.1.42). Catalysed by isocitrate dehydrogenase: KI794_01900.

## Reaction sequence 3
Step 1: 3-Methyl-2-oxobutanoic acid + Acetyl-CoA => alpha-Isopropylmalate. alpha-Isopropylmalate + CoA <=> Acetyl-CoA + 3-Methyl-2-oxobutanoic acid + H2O (R01213, EC 2.3.3.13). Catalysed by 2-isopropylmalate synthase: KI794_04270, leuA (KI794_08570).
Step 2: alpha-Isopropylmalate => (2R,3S)-3-Isopropylmalate. alpha-Isopropylmalate <=> 2-Isopropylmaleate + H2O (R03968, EC 4.2.1.33). Catalysed by 3-isopropylmalate/(R)-2-methylmalate dehydratase large subunit: leuC (KI794_09150); 3-isopropylmalate/(R)-2-methylmalate dehydratase small subunit: leuD (KI794_09145). Then: (2R,3S)-3-Isopropylmalate <=> 2-Isopropylmaleate + H2O (R04001, EC 4.2.1.33). Catalysed by 3-isopropylmalate/(R)-2-methylmalate dehydratase large subunit: leuC; 3-isopropylmalate/(R)-2-methylmalate dehydratase small subunit: leuD.
Step 3: (2R,3S)-3-Isopropylmalate => 4-Methyl-2-oxopentanoate. (2R,3S)-3-Isopropylmalate + NAD+ <=> (2S)-2-Isopropyl-3-oxosuccinate + NADH + H+ (R04426, EC 1.1.1.85). Catalysed by 3-isopropylmalate dehydrogenase: KI794_02970, KI794_06620. Then: 4-Methyl-2-oxopentanoate + CO2 <=> (2S)-2-Isopropyl-3-oxosuccinate (R01652). Non-enzymatic.

## Reaction sequence 4 (genes listed for only part of it)
Step 1: L-Glutamate => N-Acetyl-L-glutamate. Acetyl-CoA + L-Glutamate <=> CoA + N-Acetyl-L-glutamate (R00259, EC 2.3.1.1). Catalysed by amino-acid N-acetyltransferase: KI794_12400; glutamate N-acetyltransferase / amino-acid N-acetyltransferase: argJ (KI794_10525), argJ (KI794_10590).
Step 2: N-Acetyl-L-glutamate => N-Acetyl-L-glutamate 5-phosphate. ATP + N-Acetyl-L-glutamate <=> ADP + N-Acetyl-L-glutamate 5-phosphate (R02649, EC 2.7.2.8). Catalysed by acetylglutamate kinase: argB (KI794_10585).
Step 3: N-Acetyl-L-glutamate 5-phosphate => N-Acetyl-L-glutamate 5-semialdehyde. N-Acetyl-L-glutamate 5-semialdehyde + Orthophosphate + NADP+ <=> N-Acetyl-L-glutamate 5-phosphate + NADPH + H+ (R03443, EC 1.2.1.38). Catalysed by N-acetyl-gamma-glutamyl-phosphate reductase: argC (KI794_10595).
Step 4: N-Acetyl-L-glutamate 5-semialdehyde => N-Acetylornithine. Reaction R02283. No gene is listed for this step.
Step 5: N-Acetylornithine => L-Ornithine. N-Acetylornithine + H2O <=> Acetate + L-Ornithine (R00669, EC 3.5.1.16). Catalysed by acetylornithine deacetylase: KI794_03340. Alternatively: N-Acetylornithine + L-Glutamate <=> L-Ornithine + N-Acetyl-L-glutamate (R02282, EC 2.3.1.35). Catalysed by glutamate N-acetyltransferase / amino-acid N-acetyltransferase: argJ.

## Reaction sequence 5 (genes listed for only part of it)
Step 1: Pyruvate => (R)-2-Methylmalate. Reaction R07399. No gene is listed for this step.
Step 2: (R)-2-Methylmalate => 2-Methylmaleate. (R)-2-Methylmalate <=> 2-Methylmaleate + H2O (R03896, EC 4.2.1.35). Catalysed by 3-isopropylmalate/(R)-2-methylmalate dehydratase large subunit: leuC; 3-isopropylmalate/(R)-2-methylmalate dehydratase small subunit: leuD.
Step 3: 2-Methylmaleate => D-erythro-3-Methylmalate. 2-Methylmaleate + H2O <=> D-erythro-3-Methylmalate (R03898, EC 4.2.1.35). Catalysed by 3-isopropylmalate/(R)-2-methylmalate dehydratase large subunit: leuC; 3-isopropylmalate/(R)-2-methylmalate dehydratase small subunit: leuD.
Step 4: D-erythro-3-Methylmalate => 2-Oxobutanoate. 2-Oxobutanoate + CO2 + NADH + H+ <=> D-erythro-3-Methylmalate + NAD+ (R00994, EC 1.1.1.85). Catalysed by 3-isopropylmalate dehydrogenase: KI794_02970, KI794_06620.

## Further reactions
L-Aspartate => 4-Phospho-L-aspartate. ATP + L-Aspartate <=> ADP + 4-Phospho-L-aspartate (R00480, EC 2.7.2.4). Catalysed by aspartate kinase: KI794_02145.
4-Phospho-L-aspartate => L-Aspartate 4-semialdehyde. L-Aspartate 4-semialdehyde + Orthophosphate + NADP+ <=> 4-Phospho-L-aspartate + NADPH + H+ (R02291, EC 1.2.1.11). Catalysed by aspartate-semialdehyde dehydrogenase: KI794_02150.
2-Oxoglutarate <=> L-Glutamate. L-Alanine + 2-Oxoglutarate <=> Pyruvate + L-Glutamate (R00258, EC 2.6.1.2). Catalysed by alanine-synthesizing transaminase: KI794_14845.
Links 2-Oxoglutarate + L-Phenylalanine and L-Glutamate + Phenylpyruvate. L-Phenylalanine + 2-Oxoglutarate <=> Phenylpyruvate + L-Glutamate (R00694, EC 2.6.1.1). Catalysed by aspartate aminotransferase: KI794_13745.
Links 2-Oxoglutarate + L-Tyrosine and L-Glutamate + 3-(4-Hydroxyphenyl)pyruvate. L-Tyrosine + 2-Oxoglutarate <=> 3-(4-Hydroxyphenyl)pyruvate + L-Glutamate (R00734, EC 2.6.1.1). Catalysed by aspartate aminotransferase: KI794_13745.
2-Oxoglutarate => Succinyl-CoA. 2-Oxoglutarate + CoA + NAD+ <=> Succinyl-CoA + CO2 + NADH + H+ (R08549, EC 1.2.1.105). Catalysed by dihydrolipoyl dehydrogenase: lpdA (KI794_08155); 2-oxoglutarate dehydrogenase E2 component (dihydrolipoamide succinyltransferase): KI794_04760; multifunctional 2-oxoglutarate metabolism enzyme: KI794_05440.
2-Oxoadipate => Glutaryl-CoA. 2-Oxoadipate + CoA + NAD+ <=> Glutaryl-CoA + CO2 + NADH + H+ (R01933, EC 1.2.1.-). Catalysed by dihydrolipoyl dehydrogenase: lpdA; 2-oxoglutarate dehydrogenase E2 component (dihydrolipoamide succinyltransferase): KI794_04760.
Pyruvate => Acetyl-CoA. Pyruvate + CoA + NAD+ <=> Acetyl-CoA + CO2 + NADH + H+ (R00209, EC 1.2.1.104). Catalysed by pyruvate dehydrogenase E1 component subunit alpha: pdhA (KI794_04125); pyruvate dehydrogenase E1 component subunit beta: KI794_04120; pyruvate dehydrogenase E1 component: aceE (KI794_08275); dihydrolipoyl dehydrogenase: lpdA; pyruvate dehydrogenase E2 component (dihydrolipoyllysine-residue acetyltransferase): KI794_04115, sucB (KI794_08160).
3-Methyl-2-oxobutanoic acid => 2-Methylpropanoyl-CoA. 3-Methyl-2-oxobutanoic acid + CoA + NAD+ <=> 2-Methylpropanoyl-CoA + CO2 + NADH + H+ (R01210, EC 1.2.1.25). Catalysed by 2-oxoisovalerate dehydrogenase E1 component subunit alpha: KI794_04145, KI794_16080; 2-oxoisovalerate dehydrogenase E1 component subunit beta: KI794_04150, KI794_16075; dihydrolipoyl dehydrogenase: lpdA; 2-oxoisovalerate dehydrogenase E2 component (dihydrolipoyl transacylase): KI794_04155, KI794_16070.
2-Oxobutanoate <=> (S)-2-Aminobutanoate. (S)-2-Aminobutanoate + 2-Oxoglutarate <=> 2-Oxobutanoate + L-Glutamate (R10991, EC 2.6.1.42). Catalysed by branched-chain amino acid aminotransferase: KI794_06625.
(S)-3-Methyl-2-oxopentanoic acid => (S)-2-Methylbutanoyl-CoA. (S)-3-Methyl-2-oxopentanoic acid + CoA + NAD+ <=> (S)-2-Methylbutanoyl-CoA + CO2 + NADH + H+ (R03171, EC 1.2.1.25). Catalysed by 2-oxoisovalerate dehydrogenase E1 component subunit alpha: KI794_04145, KI794_16080; 2-oxoisovalerate dehydrogenase E1 component subunit beta: KI794_04150, KI794_16075; dihydrolipoyl dehydrogenase: lpdA; 2-oxoisovalerate dehydrogenase E2 component (dihydrolipoyl transacylase): KI794_04155, KI794_16070.
Oxaloacetate <=> L-Aspartate. L-Aspartate + 2-Oxoglutarate <=> Oxaloacetate + L-Glutamate (R00355, EC 2.6.1.1). Catalysed by aspartate aminotransferase: KI794_13745.
alpha-Isopropylmalate => (2R,3S)-3-Isopropylmalate. (2R,3S)-3-Isopropylmalate <=> alpha-Isopropylmalate (R10170, EC 4.2.1.33). Catalysed by 3-isopropylmalate/(R)-2-methylmalate dehydratase large subunit: leuC; 3-isopropylmalate/(R)-2-methylmalate dehydratase small subunit: leuD.
(2R,3S)-3-Isopropylmalate => 4-Methyl-2-oxopentanoate. (2R,3S)-3-Isopropylmalate + NAD+ <=> 4-Methyl-2-oxopentanoate + CO2 + NADH + H+ (R10052, EC 1.1.1.85). Catalysed by 3-isopropylmalate dehydrogenase: KI794_02970, KI794_06620.
4-Methyl-2-oxopentanoate <=> L-Leucine. L-Leucine + 2-Oxoglutarate <=> 4-Methyl-2-oxopentanoate + L-Glutamate (R01090, EC 2.6.1.42). Catalysed by branched-chain amino acid aminotransferase: KI794_06625.
4-Methyl-2-oxopentanoate => 3-Methylbutanoyl-CoA. 4-Methyl-2-oxopentanoate + CoA + NAD+ <=> 3-Methylbutanoyl-CoA + CO2 + NADH + H+ (R01651, EC 1.2.1.25). Catalysed by 2-oxoisovalerate dehydrogenase E1 component subunit alpha: KI794_04145, KI794_16080; 2-oxoisovalerate dehydrogenase E1 component subunit beta: KI794_04150, KI794_16075; dihydrolipoyl dehydrogenase: lpdA; 2-oxoisovalerate dehydrogenase E2 component (dihydrolipoyl transacylase): KI794_04155, KI794_16070.
2-(2'-Methylthio)ethylmalic acid <=> 3-(2'-Methylthio)ethylmalic acid (R08620, EC 4.2.1.170). Catalysed by 3-isopropylmalate/(R)-2-methylmalate dehydratase large subunit: leuC.
Links 2-Oxo-5-methylthiopentanoic acid and Homomethionine. 2-Oxo-5-methylthiopentanoic acid + L-Amino acid <=> Homomethionine + 2-Oxo acid (R08622, EC 2.6.1.-). Catalysed by branched-chain amino acid aminotransferase: KI794_06625.
2-(3'-Methylthio)propylmalic acid <=> 3-(3'-Methylthio)propylmalic acid (R08624, EC 4.2.1.170). Catalysed by 3-isopropylmalate/(R)-2-methylmalate dehydratase large subunit: leuC.
Links 2-Oxo-6-methylthiohexanoic acid and Dihomomethionine. 2-Oxo-6-methylthiohexanoic acid + L-Amino acid <=> Dihomomethionine + 2-Oxo acid (R08626, EC 2.6.1.-). Catalysed by branched-chain amino acid aminotransferase: KI794_06625.
2-(4'-Methylthio)butylmalic acid <=> 3-(4'-Methylthio)butylmalic acid (R08628, EC 4.2.1.170). Catalysed by 3-isopropylmalate/(R)-2-methylmalate dehydratase large subunit: leuC.
2-(5'-Methylthio)pentylmalic acid <=> 3-(5'-Methylthio)pentylmalic acid (R08634, EC 4.2.1.170). Catalysed by 3-isopropylmalate/(R)-2-methylmalate dehydratase large subunit: leuC.
2-(6'-Methylthio)hexylmalic acid <=> 3-(6'-Methylthio)hexylmalic acid (R08641, EC 4.2.1.170). Catalysed by 3-isopropylmalate/(R)-2-methylmalate dehydratase large subunit: leuC.
2-(7'-Methylthio)heptylmalic acid <=> 3-(7'-Methylthio)heptylmalic acid (R08645, EC 4.2.1.170). Catalysed by 3-isopropylmalate/(R)-2-methylmalate dehydratase large subunit: leuC.

This pathway is 2-Oxocarboxylic acid metabolism - Leucobacter aridicollis.
KEGG pathway lari01210
Class: Pathway map

2-Oxocarboxylic acids, also called 2-oxo acids and alpha-keto acids, are the most elementary set of metabolites that includes pyruvate (2-oxopropanoate), 2-oxobutanoate, oxaloacetate (2-oxosuccinate) and 2-oxoglutarate. This diagram illustrates the architecture of chain extension and modification reaction modules for 2-oxocarboxylic acids. The chain extension module RM001 is a tricarboxylic pathway where acetyl-CoA derived carbon is used to extend the chain length by one. The chain modification modules RM002 (including RM032) and RM033, together with a reductive amination step (RC00006 or RC00036), generate basic and branched-chain amino acids, respectively. The modification module RM030 is used in the biosynthesis of glucosinolates, a class of plant secondary metabolites, for conversion to oxime followed by addition of thio-glucose moiety. Furthermore, the chain extension from 2-oxoadipate to 2-oxosuberate is followed by coenzyme B biosynthesis in methonogenic archaea.

## Modules complete in this genome
Valine/isoleucine biosynthesis, pyruvate => valine / 2-oxobutanoate => isoleucine (M00019)
Citrate cycle, first carbon oxidation, oxaloacetate => 2-oxoglutarate (M00010)
Citrate cycle, second carbon oxidation, 2-oxoglutarate => oxaloacetate (M00011)
Leucine biosynthesis, 2-oxoisovalerate => 2-oxoisocaproate (M00432)
Pyruvate oxidation, pyruvate => acetyl-CoA (M00307)
